One subsystem of KBase model GCF_000009145.1, a genome-scale metabolic model of Nitrosomonas europaea ATCC 19718: 14 reactions and 14 genes.
The model file names no subsystems; reactions are grouped by the subsystem or pathway that their identifiers have in BiGG, VMH, KEGG or MetaCyc, so a group may be only a fragment of its pathway.

reaction | equation | compartment | EC | gene rule | PMID
acetyl-CoA:L-serine O-acetyltransferase | Acetyl-CoA + L-Serine => CoA + O-Acetyl-L-serine | cytosol | 2.3.1.30 | ALW85_RS08825 and ALW85_RS03030 | -
O3-acetyl-L-serine:hydrogen-sulfide 2-amino-2-carboxyethyltransferase | H2S + O-Acetyl-L-serine => Acetate + L-Cysteine | cytosol | 2.5.1.47, 2.5.1.65 | ALW85_RS07550 | -
L-Cysteine hydrogen-sulfide-lyase (deaminating; pyruvate-forming) | H2O + L-Cysteine => NH3 + Pyruvate + H+ + H2S | cytosol | 4.1.99.1, 4.4.1.1, 4.4.1.28 | ALW85_RS12505 | -
O4-succinyl-L-homoserine:hydrogen sulfide S-(3-amino-3-carboxypropyl)transferase | H2S + O-Succinyl-L-homoserine => Succinate + Homocysteine | cytosol | 2.5.1.-, 2.5.1.48 | ALW85_RS03655 and ALW85_RS08835 | -
5-Methyltetrahydropteroyltri-L-glutamate:L-homocysteine S-methyltransferase | Homocysteine + 5-Methyltetrahydropteroyltri-L-glutamate <=> L-Methionine + Tetrahydropteroyltri-L-glutamate | cytosol | 2.1.1.14 | ALW85_RS07515 | -
ATP:L-methionine S-adenosyltransferase | H2O + ATP + L-Methionine => Phosphate + PPi + S-Adenosyl-L-methionine + H+ | cytosol | 2.5.1.6 | ALW85_RS03450 | -
S-adenosyl-L-methionine carboxy-lyase [(5-deoxy-5-adenosyl)(3-aminopropyl)methylsulfonium-forming] | S-Adenosyl-L-methionine + H+ => CO2 + S-Adenosylmethioninamine | cytosol | 4.1.1.50 | ALW85_RS01835 | -
S-Adenosylmethioninamine:putrescine 3-aminopropyltransferase | Putrescine + S-Adenosylmethioninamine => H+ + 5-Methylthioadenosine + Spermidine | cytosol | 2.5.1.16 | ALW85_RS01830 | -
L-methionine:oxidized-thioredoxin S-oxidoreductase | H2O + L-Methionine + trdox <=> L-Methionine S-oxide + trdrd | cytosol | 1.8.4.13, 1.8.4.14 | ALW85_RS08855 | -
O-acetyl-L-homoserine acetate-lyase (L-homocysteine forming) | H2S2O3 + O-Acetyl-L-homoserine + trdrd => Acetate + H+ + Sulfite + Homocysteine + trdox | cytosol | - | ALW85_RS03655 and ALW85_RS08835 | -
5-Methyltetrahydrofolate:L-homocysteine S-methyltransferase | Homocysteine + 5-Methyltetrahydrofolate <=> L-Methionine + Tetrahydrofolate | cytosol | 2.1.1.13 | ALW85_RS08475 | -
S-Adenosyl-L-homocysteine hydrolase | H2O + S-Adenosyl-homocysteine <=> Homocysteine + Adenosine | cytosol | 3.3.1.1 | ALW85_RS03455 | -
O-acetyl-L-homoserine:hydrogen sulfide S-(3-amino-3-carboxypropyl)transferase | H2S + O-Acetyl-L-homoserine => Acetate + Homocysteine | cytosol | 2.5.1.49, 4.2.99.10 | ALW85_RS03655 and ALW85_RS08835 | -
Acetyl-CoA:L-homoserine O-acetyltransferase | Acetyl-CoA + L-Homoserine => CoA + O-Acetyl-L-homoserine | cytosol | 2.3.1.31 | ALW85_RS11410 | -

Genes: ALW85_RS08825, ALW85_RS03030, ALW85_RS07550, ALW85_RS03655, ALW85_RS08835, ALW85_RS07515, ALW85_RS12505, ALW85_RS03450, ALW85_RS08855, ALW85_RS11410, ALW85_RS08475, ALW85_RS01830, ALW85_RS03455, ALW85_RS01835

Subsystem: Cysteine and methionine metabolism